Pathway: Ubiquinone and other terpenoid-quinone biosynthesis - Hyphomicrobium sp. 1Nfss2.1
KEGG pathway hyph00130
Organism: Hyphomicrobium sp. 1Nfss2.1 (Prokaryotes > Bacteria > Alphaproteobacteria > Hyphomicrobium)
Genes are placed on KEGG's reference pathway by orthology. The organism may not use every step.
Only part of this genome's gene assignments is listed here.
Class: Metabolism > Metabolism of cofactors and vitamins

[Reactions]
* 4-Hydroxy-3-polyprenylbenzoate => 2-Polyprenylphenol. 2-Polyprenylphenol + CO2 <=> 4-Hydroxy-3-polyprenylbenzoate (R04985, EC 4.1.1.98). Catalysed by flavin prenyltransferase: ubiX (HNF_3857).
* 2-Polyprenyl-6-hydroxyphenol => 2-Polyprenyl-6-methoxyphenol. 2-Polyprenyl-6-hydroxyphenol + S-Adenosyl-L-methionine <=> 2-Polyprenyl-6-methoxyphenol + S-Adenosyl-L-homocysteine (R08769, EC 2.1.1.222). Catalysed by 2-polyprenyl-6-hydroxyphenyl methylase / 3-demethylubiquinone-9 3-methyltransferase: HNF_1262, ubiG (HNF_2192).
* 2-Polyprenyl-6-methoxyphenol => 2-Methoxy-6-all-trans-polyprenyl-1,4-benzoquinol. 2-Polyprenyl-6-methoxyphenol + Oxygen <=> 2-Methoxy-6-all-trans-polyprenyl-1,4-benzoquinol + H2O (R12658, EC 1.14.13.-). Catalysed by 2-octaprenyl-6-methoxyphenol hydroxylase: HNF_0543, ubiL (HNF_2535).
* 3-Demethylubiquinol => Ubiquinol. S-Adenosyl-L-methionine + 3-Demethylubiquinol <=> S-Adenosyl-L-homocysteine + Ubiquinol (R12657, EC 2.1.1.64). Catalysed by 2-polyprenyl-6-hydroxyphenyl methylase / 3-demethylubiquinone-9 3-methyltransferase: HNF_1262, ubiG.
* 2-Polyprenylphenol => 2-Polyprenyl-6-hydroxyphenol. 2-Polyprenylphenol + Prephenate + Acceptor <=> 2-Polyprenyl-6-hydroxyphenol + Phenylpyruvate + CO2 + Reduced acceptor (R13439, EC 1.97.1.15). Catalysed by 2-(all-trans-polyprenyl)phenol 6-hydroxylase (prephenate) UbiU: ubiU (HNF_3854); 2-(all-trans-polyprenyl)phenol 6-hydroxylase (prephenate) UbiV: ubiV (HNF_3853).
* 2-Polyprenyl-6-methoxyphenol => 2-Methoxy-6-all-trans-polyprenyl-1,4-benzoquinol. 2-Polyprenyl-6-methoxyphenol + Prephenate + Acceptor <=> 2-Methoxy-6-all-trans-polyprenyl-1,4-benzoquinol + Phenylpyruvate + CO2 + Reduced acceptor (R13440, EC 1.97.1.15). Catalysed by 2-(all-trans-polyprenyl)phenol 6-hydroxylase (prephenate) UbiU: ubiU; 2-(all-trans-polyprenyl)phenol 6-hydroxylase (prephenate) UbiV: ubiV.
* 5-Methoxy-2-methyl-3-(all-trans-polyprenyl)benzene-1,4-diol => 3-Demethylubiquinol. 5-Methoxy-2-methyl-3-(all-trans-polyprenyl)benzene-1,4-diol + Prephenate + Acceptor <=> 3-Demethylubiquinol + Phenylpyruvate + CO2 + Reduced acceptor (R13441, EC 1.97.1.15). Catalysed by 2-(all-trans-polyprenyl)phenol 6-hydroxylase (prephenate) UbiU: ubiU; 2-(all-trans-polyprenyl)phenol 6-hydroxylase (prephenate) UbiV: ubiV.
* Phylloquinone => Phylloquinol. Phylloquinone + NADH + H+ <=> Phylloquinol + NAD+ (R03816, EC 1.6.5.2). Catalysed by NAD(P)H dehydrogenase (quinone): wrbA (HNF_0536), fldP (HNF_3788).
* Menaquinone => Menaquinol. Menaquinone + H+ + NADH <=> Menaquinol + NAD+ (R02964, EC 1.6.5.2). Catalysed by NAD(P)H dehydrogenase (quinone): wrbA, fldP.
* 2-Polyprenyl-6-methoxyphenol + Oxygen <=> 2-Polyprenyl-6-methoxy-1,4-benzoquinone + H2O (R08773, EC 1.14.13.-). Catalysed by 2-octaprenyl-6-methoxyphenol hydroxylase: HNF_0543, ubiL.
